Path2Models BMID000000142171: Fatty acid biosynthesis
Organism: Leuconostoc gelidum (strain JB7)
42 reactions and 13 genes.
The model assigns no subsystems; reactions are grouped by the KEGG pathway of their KEGG reaction, so a group may be only a fragment of its pathway. Arrows are two-way because the pipeline did not curate directions.

1. Hexadecanoyl-[acyl-carrier protein]:malonyl-CoA C-acyltransferase(decarboxylating, oxoacyl- and enoyl-reducing) (MNXR1835_i), EC 1.3.1.9, 2.3.1.86
   H(+) + NADH(2-) + trans-Hexadec-2-enoyl-[acp] ⇌ NAD(+) + palmitoyl-[acyl-carrier protein]  (intracellular)
   Genes: C269_RS07440

2. R07762 (MNXR36453_i), EC 2.3.1.179, 2.3.1.199, 2.3.1.41
   CO(2) + 3-Oxostearoyl-[acp] + holo-[acyl-carrier protein] ⇌ carboxyacetyl-[acyl-carrier protein] + palmitoyl-[acyl-carrier protein]  (intracellular)
   Genes: C269_RS01140 or fabF

3. Hexadecanoyl-[acyl-carrier protein:malonyl-CoA C-acyltransferase(decarboxylating, oxoacyl- and enoyl-reducing and thioester-hydrolysing) (MNXR1836_i), EC 1.3.1.10, 2.3.1.85
   H(+) + trans-Hexadec-2-enoyl-[acp] + NADPH ⇌ NADP(+) + palmitoyl-[acyl-carrier protein]  (intracellular)
   Genes: C269_RS07440

4. R07763 (MNXR192_i), EC 1.1.1.100
   H(+) + 3-Oxostearoyl-[acp] + NADPH ⇌ 3-Hydroxyoctadecanoyl-[acp] + NADP(+)  (intracellular)
   Genes: fabG or C269_RS04925 or fabG

5. R07764 (MNXR148_i), EC 4.2.1.134
   H2O + (2E)-Octadecenoyl-[acp] ⇌ 3-Hydroxyoctadecanoyl-[acp]  (intracellular)
   Genes: fabZ or fabZ

6. (3R)-3-Hydroxypalmitoyl-[acyl-carrier-protein]:NADP+ oxidoreductase (MNXR190_i), EC 1.1.1.100, 2.3.1.85, 2.3.1.86
   H(+) + 3-oxopalmitoyl-[acyl-carrier protein] + NADPH ⇌ (3R)-3-Hydroxypalmitoyl-[acyl-carrier protein] + NADP(+)  (intracellular)
   Genes: fabG or C269_RS04925 or fabG

7. (3R)-3-Hydroxypalmitoyl-[acyl-carrier-protein] hydro-lyase (MNXR146_i), EC 2.3.1.85, 2.3.1.86, 4.2.1.59, 4.2.1.61
   H2O + trans-Hexadec-2-enoyl-[acp] ⇌ (3R)-3-Hydroxypalmitoyl-[acyl-carrier protein]  (intracellular)
   Genes: fabZ or fabZ

8. (3R)-3-Hydroxytetradecanoyl-[acyl-carrier-protein]:NADP+ oxidoreductase (MNXR188_i), EC 1.1.1.100, 2.3.1.85, 2.3.1.86
   H(+) + 3-Oxotetradecanoyl-[acp] + NADPH ⇌ (3R)-3-Hydroxytetradecanoyl-[acyl-carrier protein] + NADP(+)  (intracellular)
   Genes: fabG or C269_RS04925 or fabG

9. (3R)-3-Hydroxypalmitoyl-[acyl-carrier-protein] hydro-lyase (MNXR144_i), EC 2.3.1.85, 2.3.1.86, 4.2.1.59, 4.2.1.61
   H2O + trans-Tetradec-2-enoyl-[acp] ⇌ (3R)-3-Hydroxytetradecanoyl-[acyl-carrier protein]  (intracellular)
   Genes: fabZ or fabZ

10. (3R)-3-Hydroxydodecanoyl-[acyl-carrier-protein]:NADP+ oxidoreductase (MNXR186_i), EC 1.1.1.100, 2.3.1.85, 2.3.1.86
   H(+) + 3-Oxododecanoyl-[acp] + NADPH ⇌ (R)-3-Hydroxydodecanoyl-[acp] + NADP(+)  (intracellular)
   Genes: fabG or C269_RS04925 or fabG

11. (3R)-3-Hydroxybutanoyl-[acyl-carrier-protein] hydro-lyase (MNXR142_i), EC 2.3.1.85, 2.3.1.86, 4.2.1.58, 4.2.1.59, 4.2.1.60, 4.2.1.61
   H2O + trans-Dodec-2-enoyl-[acp] ⇌ (R)-3-Hydroxydodecanoyl-[acp]  (intracellular)
   Genes: fabZ or fabZ

12. (3R)-3-Hydroxydecanoyl-[acyl-carrier-protein]:NADP+ oxidoreductase (MNXR185_i), EC 1.1.1.100, 2.3.1.85, 2.3.1.86
   H(+) + 3-Oxodecanoyl-[acp] + NADPH ⇌ (3R)-3-Hydroxydecanoyl-[acyl-carrier protein] + NADP(+)  (intracellular)
   Genes: fabG or C269_RS04925 or fabG

13. (3R)-3-Hydroxybutanoyl-[acyl-carrier-protein] hydro-lyase (MNXR141_i), EC 2.3.1.85, 2.3.1.86, 4.2.1.58, 4.2.1.59, 4.2.1.60, 4.2.1.61
   H2O + trans-Dec-2-enoyl-[acp] ⇌ (3R)-3-Hydroxydecanoyl-[acyl-carrier protein]  (intracellular)
   Genes: fabZ or fabZ

14. (3R)-3-Hydroxyoctanoyl-[acyl-carrier-protein]:NADP+ oxidoreductase (MNXR196_i), EC 1.1.1.100, 2.3.1.85, 2.3.1.86
   H(+) + 3-Oxooctanoyl-[acp] + NADPH ⇌ (3R)-3-Hydroxyoctanoyl-[acyl-carrier protein] + NADP(+)  (intracellular)
   Genes: fabG or C269_RS04925 or fabG

15. (3R)-3-Hydroxybutanoyl-[acyl-carrier-protein] hydro-lyase (MNXR152_i), EC 2.3.1.85, 2.3.1.86, 4.2.1.58, 4.2.1.59, 4.2.1.61
   H2O + trans-Oct-2-enoyl-[acp] ⇌ (3R)-3-Hydroxyoctanoyl-[acyl-carrier protein]  (intracellular)
   Genes: fabZ or fabZ

16. (3R)-3-Hydroxyhexanoyl-[acyl-carrier-protein]:NADP+ oxidoreductase (MNXR195_i), EC 1.1.1.100, 2.3.1.85, 2.3.1.86
   H(+) + 3-Oxohexanoyl-[acp] + NADPH ⇌ (R)-3-Hydroxyhexanoyl-[acp] + NADP(+)  (intracellular)
   Genes: fabG or C269_RS04925 or fabG

17. (3R)-3-Hydroxybutanoyl-[acyl-carrier-protein] hydro-lyase (MNXR151_i), EC 2.3.1.85, 2.3.1.86, 4.2.1.58, 4.2.1.59
   H2O + trans-Hex-2-enoyl-[acp] ⇌ (R)-3-Hydroxyhexanoyl-[acp]  (intracellular)
   Genes: fabZ or fabZ

18. (3R)-3-Hydroxybutanoyl-[acyl-carrier protein]:NADP+ oxidoreductase (MNXR15709_i), EC 1.1.1.100, 2.3.1.85, 2.3.1.86
   H(+) + acetoacetyl-[acyl-carrier protein] + NADPH ⇌ NADP(+) + (3R)-3-Hydroxybutanoyl-[acyl-carrier protein]  (intracellular)
   Genes: fabG or C269_RS04925 or fabG

19. (3R)-3-Hydroxybutanoyl-[acyl-carrier-protein] hydro-lyase (MNXR7646_i), EC 4.2.1.58, 4.2.1.59
   H2O + But-2-enoyl-[acyl-carrier protein] ⇌ (3R)-3-Hydroxybutanoyl-[acyl-carrier protein]  (intracellular)
   Genes: fabZ or fabZ

20. Tetradecanoyl-[acyl-carrier protein]:malonyl-CoA C-acyltransferase(decarboxylating, oxoacyl- and enoyl-reducing and thioester-hydrolysing) (MNXR1832_i), EC 1.3.1.10, 2.3.1.85
   H(+) + trans-Tetradec-2-enoyl-[acp] + NADPH ⇌ NADP(+) + myristoyl-[acyl-carrier protein]  (intracellular)
   Genes: C269_RS07440

21. Tetradecanoyl-[acyl-carrier protein]:malonyl-CoA C-acyltransferase(decarboxylating, oxoacyl- and enoyl-reducing) (MNXR1831_i), EC 1.3.1.9, 2.3.1.86
   H(+) + NADH(2-) + trans-Tetradec-2-enoyl-[acp] ⇌ myristoyl-[acyl-carrier protein] + NAD(+)  (intracellular)
   Genes: C269_RS07440

22. Tetradecanoyl-[acyl-carrier protein]:malonyl-[acyl-carrier-protein] C-acyltransferase (decarboxylating) (MNXR36129_i), EC 2.3.1.179, 2.3.1.180, 2.3.1.41, 2.3.1.85, 2.3.1.86
   CO(2) + 3-oxopalmitoyl-[acyl-carrier protein] + holo-[acyl-carrier protein] ⇌ carboxyacetyl-[acyl-carrier protein] + myristoyl-[acyl-carrier protein]  (intracellular)
   Genes: C269_RS01140 or fabF

23. Acyl-[acyl-carrier-protein]:malonyl-[acyl-carrier-protein] C-acyltransferase (decarboxylating) (MNXR36022_i), EC 2.3.1.179, 2.3.1.180, 2.3.1.41, 2.3.1.85, 2.3.1.86
   acetyl-[acyl-carrier protein] + carboxyacetyl-[acyl-carrier protein] ⇌ acetoacetyl-[acyl-carrier protein] + CO(2) + holo-[acyl-carrier protein]  (intracellular)
   Genes: C269_RS07450 or C269_RS07835 or C269_RS01140 or fabF

24. acetyl-CoA:[acyl-carrier-protein] S-acetyltransferase (MNXR35617_i), EC 2.3.1.179, 2.3.1.180, 2.3.1.38, 2.3.1.41, 2.3.1.85, 2.3.1.86
   CoA + acetyl-[acyl-carrier protein] ⇌ acetyl-CoA(4-) + holo-[acyl-carrier protein]  (intracellular)
   Genes: C269_RS07450 or C269_RS07835

25. dodecanoyl-[acyl-carrier-protein]:malonyl-[acyl-carrier-protein] C-acyltransferase (decarboxylating) (MNXR54913_i), EC 2.3.1.179, 2.3.1.180, 2.3.1.41, 2.3.1.85, 2.3.1.86
   CO(2) + 3-Oxotetradecanoyl-[acp] + holo-[acyl-carrier protein] ⇌ carboxyacetyl-[acyl-carrier protein] + a dodecanoyl-[acp]  (intracellular)
   Genes: C269_RS01140 or fabF

26. Dodecanoyl-[acyl-carrier protein]:malonyl-CoA C-acyltransferase(decarboxylating, oxoacyl- and enoyl-reducing) (MNXR55308_i), EC 1.3.1.9, 2.3.1.86
   H(+) + NADH(2-) + trans-Dodec-2-enoyl-[acp] ⇌ a dodecanoyl-[acp] + NAD(+)  (intracellular)
   Genes: C269_RS07440

27. Dodecanoyl-[acyl-carrier protein]: malonyl-CoA C-acyltransferase(decarboxylating, oxoacyl- and enoyl-reducing and thioester-hydrolysing) (MNXR55309_i), EC 1.3.1.10, 2.3.1.85
   H(+) + trans-Dodec-2-enoyl-[acp] + NADPH ⇌ NADP(+) + a dodecanoyl-[acp]  (intracellular)
   Genes: C269_RS07440

28. Decanoyl-[acyl-carrier protein]:malonyl-CoA C-acyltransferase(decarboxylating, oxoacyl- and enoyl-reducing and thioester-hydrolysing) (MNXR1826_i), EC 1.3.1.10, 2.3.1.85
   H(+) + trans-Dec-2-enoyl-[acp] + NADPH ⇌ decanoyl-[acyl-carrier protein] + NADP(+)  (intracellular)
   Genes: C269_RS07440

29. Decanoyl-[acyl-carrier protein]:malonyl-CoA C-acyltransferase(decarboxylating, oxoacyl- and enoyl-reducing) (MNXR1825_i), EC 1.3.1.9, 2.3.1.86
   H(+) + NADH(2-) + trans-Dec-2-enoyl-[acp] ⇌ decanoyl-[acyl-carrier protein] + NAD(+)  (intracellular)
   Genes: C269_RS07440

30. Decanoyl-[acyl-carrier protein]:malonyl-[acyl-carrier-protein] C-acyltransferase (decarboxylating) (MNXR36128_i), EC 2.3.1.179, 2.3.1.180, 2.3.1.41, 2.3.1.85, 2.3.1.86
   CO(2) + 3-Oxododecanoyl-[acp] + holo-[acyl-carrier protein] ⇌ decanoyl-[acyl-carrier protein] + carboxyacetyl-[acyl-carrier protein]  (intracellular)
   Genes: C269_RS01140 or fabF

31. Octanoyl-[acyl-carrier protein]:malonyl-[acyl-carrier-protein] C-acyltransferase (decarboxylating) (MNXR36127_i), EC 2.3.1.179, 2.3.1.180, 2.3.1.41, 2.3.1.85, 2.3.1.86
   CO(2) + 3-Oxodecanoyl-[acp] + holo-[acyl-carrier protein] ⇌ carboxyacetyl-[acyl-carrier protein] + octanoyl-[acyl-carrier protein]  (intracellular)
   Genes: C269_RS01140 or fabF

32. hexanoyl-[acyl-carrier protein]:malonyl-[acyl-carrier-protein] C-acyltransferase (decarboxylating) (MNXR36126_i), EC 2.3.1.179, 2.3.1.180, 2.3.1.41, 2.3.1.85, 2.3.1.86
   CO(2) + 3-Oxooctanoyl-[acp] + holo-[acyl-carrier protein] ⇌ carboxyacetyl-[acyl-carrier protein] + Hexanoyl-[acp]  (intracellular)
   Genes: C269_RS01140 or fabF

33. Hexanoyl-[acyl-carrier protein]:malonyl-CoA C-acyltransferase(decarboxylating, oxoacyl- and enoyl-reducing) (MNXR1845_i), EC 1.3.1.9, 2.3.1.86
   H(+) + NADH(2-) + trans-Hex-2-enoyl-[acp] ⇌ Hexanoyl-[acp] + NAD(+)  (intracellular)
   Genes: C269_RS07440

34. Hexanoyl-[acyl-carrier protein]:oxoacyl- and enoyl-reducing and thioester-hydrolysing) (MNXR1846_i), EC 1.3.1.10, 2.3.1.85
   H(+) + trans-Hex-2-enoyl-[acp] + NADPH ⇌ Hexanoyl-[acp] + NADP(+)  (intracellular)
   Genes: C269_RS07440

35. Octanoyl-[acyl-carrier protein]:malonyl-CoA C-acyltransferase(decarboxylating, oxoacyl- and enoyl-reducing and thioester-hydrolysing) (MNXR1848_i), EC 1.3.1.10, 2.3.1.85
   H(+) + trans-Oct-2-enoyl-[acp] + NADPH ⇌ NADP(+) + octanoyl-[acyl-carrier protein]  (intracellular)
   Genes: C269_RS07440

36. Butyryl-[acyl-carrier protein]:malonyl-CoA C-acyltransferase(decarboxylating, oxoacyl- and enoyl-reducing and thioester-hydrolysing) (MNXR1844_i), EC 1.3.1.10
   H(+) + But-2-enoyl-[acyl-carrier protein] + NADPH ⇌ Butyryl-[acp] + NADP(+)  (intracellular)
   Genes: C269_RS07440

37. Butyryl-[acyl-carrier protein]:malonyl-CoA C-acyltransferase(decarboxylating, oxoacyl- and enoyl-reducing) (MNXR1843_i), EC 1.3.1.9, 2.3.1.86
   H(+) + NADH(2-) + But-2-enoyl-[acyl-carrier protein] ⇌ Butyryl-[acp] + NAD(+)  (intracellular)
   Genes: C269_RS07440

38. butyryl-[acyl-carrier protein]:malonyl-[acyl-carrier-protein] C-acyltransferase (decarboxylating) (MNXR36125_i), EC 2.3.1.179, 2.3.1.180, 2.3.1.41, 2.3.1.85, 2.3.1.86
   CO(2) + 3-Oxohexanoyl-[acp] + holo-[acyl-carrier protein] ⇌ carboxyacetyl-[acyl-carrier protein] + Butyryl-[acp]  (intracellular)
   Genes: C269_RS01140 or fabF

39. Malonyl-CoA:[acyl-carrier-protein] S-malonyltransferase (MNXR35619_i), EC 2.3.1.0, 2.3.1.39, 2.3.1.85, 2.3.1.86
   CoA + carboxyacetyl-[acyl-carrier protein] ⇌ malonyl-CoA(5-) + holo-[acyl-carrier protein]  (intracellular)
   Genes: C269_RS07435

40. Acetyl-CoA:carbon-dioxide ligase (ADP-forming) (MNXR358_i), EC 6.4.1.2
   H(+) + malonyl-CoA(5-) + ADP + phosphate ⇌ acetyl-CoA(4-) + ATP + bicarbonate  (intracellular)
   Genes: accA or C269_RS07405 or C269_RS07410 or accB

41. Octanoyl-[acyl-carrier protein]:malonyl-CoA C-acyltransferase(decarboxylating, oxoacyl- and enoyl-reducing) (MNXR1847_i), EC 1.3.1.9, 2.3.1.86
   H(+) + NADH(2-) + trans-Oct-2-enoyl-[acp] ⇌ NAD(+) + octanoyl-[acyl-carrier protein]  (intracellular)
   Genes: C269_RS07440

42. R07765 (MNXR1839_i), EC 1.3.1.93
   H(+) + NADH(2-) + (2E)-Octadecenoyl-[acp] ⇌ Octadecanoyl-[acyl-carrier protein] + NAD(+)  (intracellular)
   Genes: C269_RS07440